oleate beta-oxidation in an organism or community that the file does not name
Subsystem of L_lactis_3A (DriesClose/Validation-PaRMMoSaHN), a genome-scale metabolic model of an organism or community that the file does not name. It holds 54 reactions and 4 genes.

- CoA + 3-Oxoadipyl-CoA → Acetyl-CoA + Succinyl-CoA in the cytosol. Succinyl-CoA:acetyl-CoA C-acyltransferase (EC 2.3.1.9, 2.3.1.16), encoded by EABAIN_08110 or EABAIN_09725.
- 2 Acetyl-CoA ⇌ CoA + Acetoacetyl-CoA in the cytosol. Acetyl-CoA:acetyl-CoA C-acetyltransferase (EC 2.3.1.16, 2.3.1.9), encoded by EABAIN_08110 or EABAIN_09725.
- Acetyl-CoA + Propionyl-CoA ⇌ CoA + 2-Methylacetoacetyl-CoA in the cytosol. acetyl-CoA:propanoyl-CoA 2-C-acetyltransferase (EC 2.3.1.9, 2.3.1.16), encoded by EABAIN_08110 or EABAIN_09725.
- Acetyl-CoA + Butyryl-CoA ⇌ CoA + 3-Oxohexanoyl-CoA in the cytosol. butanoyl-CoA:acetyl-CoA C-butanoyltransferase (EC 2.3.1.9, 2.3.1.16), encoded by EABAIN_08110 or EABAIN_09725.
- Acetyl-CoA + Octanoyl-CoA ⇌ CoA + 3-Oxodecanoyl-CoA in the cytosol. Octanoyl-CoA:acetyl-CoA C-acyltransferase (EC 2.3.1.9, 2.3.1.16), encoded by EABAIN_08110 or EABAIN_09725.
- Acetyl-CoA + Myristoyl-CoA ⇌ CoA + 3-Oxopalmitoyl-CoA in the cytosol. myristoyl-CoA:acetylCoA C-myristoyltransferase (EC 2.3.1.9, 2.3.1.16), encoded by EABAIN_08110 or EABAIN_09725.
- Acetyl-CoA + Decanoyl-CoA ⇌ CoA + 3-Oxododecanoyl-CoA in the cytosol. Decanoyl-CoA:acetyl-CoA C-acyltransferase (EC 2.3.1.9, 2.3.1.16), encoded by EABAIN_08110 or EABAIN_09725.
- Acetyl-CoA + Hexanoyl-CoA ⇌ CoA + 3-Oxooctanoyl-CoA in the cytosol. Hexanoyl-CoA:acetyl-CoA C-acyltransferase (EC 2.3.1.9, 2.3.1.16), encoded by EABAIN_08110 or EABAIN_09725.
- CoA + Benzoyl acetyl-CoA ⇌ H+ + Acetyl-CoA + Benzoyl-CoA in the cytosol. rxn03796 (EC 2.3.1.9, 2.3.1.16), encoded by EABAIN_08110 or EABAIN_09725.
- Acetyl-CoA + Acyl-CoA ⇌ CoA + 3-Oxoacyl-CoA in the cytosol. Acyl-CoA:acetyl-CoA C-acyltransferase (EC 2.3.1.9, 2.3.1.16), encoded by EABAIN_08110 or EABAIN_09725.
- Acetyl-CoA + Lauroyl-CoA ⇌ CoA + 3-Oxotetradecanoyl-CoA in the cytosol. Lauroyl-CoA:acetyl-CoA C-acyltransferase (EC 2.3.1.9, 2.3.1.16), encoded by EABAIN_08110 or EABAIN_09725.
- Acetyl-CoA + OPC6-CoA ⇌ CoA + 3-Oxo-OPC8-CoA in the cytosol. rxn07681 (EC 2.3.1.9, 2.3.1.16), encoded by EABAIN_08110 or EABAIN_09725.
- Acetyl-CoA + OPC4-CoA ⇌ CoA + 3-Oxo-OPC6-CoA in the cytosol. rxn07685 (EC 2.3.1.9, 2.3.1.16), encoded by EABAIN_08110 or EABAIN_09725.
- Acetyl-CoA + (+)-7-Isojasmonic acid CoA ⇌ CoA + 3-Oxo-OPC4-CoA in the cytosol. rxn07689 (EC 2.3.1.9, 2.3.1.16), encoded by EABAIN_08110 or EABAIN_09725.
- Acetyl-CoA + (4Z,7Z,10Z,13Z,16Z,19Z)-Docosahexaenoyl-CoA ⇌ CoA + (6Z,9Z,12Z,15Z,18Z,21Z)-3-Oxotetracosahexa-6,9,12,15,18,21-enoyl-CoA in the cytosol. rxn07727 (EC 2.3.1.9, 2.3.1.16), encoded by EABAIN_08110 or EABAIN_09725.
- Acetyl-CoA + (4Z,7Z,10Z,13Z,16Z)-Docosapentaenoyl-CoA ⇌ CoA + (6Z,9Z,12Z,15Z,18Z)-3-Oxotetracosapenta-6,9,12,15,18-enoyl-CoA in the cytosol. rxn07743 (EC 2.3.1.9, 2.3.1.16), encoded by EABAIN_08110 or EABAIN_09725.
- CoA + 7-Methyl-3-oxo-6-octenoyl-CoA ⇌ Acetyl-CoA + 5-Methylhex-4-enoyl-CoA in the cytosol. 7-methyl-3-oxo-6-octenoyl-CoA:acetyl-CoA C-acyltransferase (EC 2.3.1.9, 2.3.1.16), encoded by EABAIN_08110 or EABAIN_09725.
- CoA + 5-Methyl-3-oxo-4-hexenoyl-CoA ⇌ H+ + Acetyl-CoA + Dimethylacryloyl-CoA in the cytosol. 3-methylcrotonyl-CoA:acetyl-CoA C-acyltransferase (EC 2.3.1.9, 2.3.1.16), encoded by EABAIN_08110 or EABAIN_09725.
- ATP + CoA + Butyrate → PPi + H+ + AMP + Butyryl-CoA in the cytosol. Butanoate:CoA ligase (AMP-forming) (EC 6.2.1.2, 6.2.1.3), encoded by EABAIN_03965.
- ATP + CoA + Palmitate → PPi + H+ + AMP + Palmitoyl-CoA in the cytosol. Palmitate:CoA ligase (AMP-forming) (EC 6.2.1.2, 6.2.1.3), encoded by EABAIN_03965.
- CoA + 3alpha,7alpha-Dihydroxy-5beta-24-oxocholestanoyl-CoA → Propionyl-CoA + Chenodeoxyglycocholoyl-CoA in the cytosol. acetyl-CoA C-acyltransferase, putative / 3-ketoacyl-CoA thiolase, putative (EC 2.3.1.9, 2.3.1.16), encoded by EABAIN_08110 or EABAIN_09725.
- ATP + CoA + fa1 → PPi + AMP + fa1coa in the cytosol. FACOAL140(ISO) (EC 6.2.1.2, 6.2.1.3), encoded by EABAIN_03965.
- ATP + CoA + fa4 → PPi + AMP + fa4coa in the cytosol. FACOAL150(anteiso) (EC 6.2.1.2, 6.2.1.3), encoded by EABAIN_03965.
- ATP + CoA + fa3 → PPi + AMP + fa3coa in the cytosol. FACOAL150(ISO) (EC 6.2.1.2, 6.2.1.3), encoded by EABAIN_03965.
- ATP + CoA + fa6 → PPi + AMP + fa6coa in the cytosol. FACOAL160(ISO) (EC 6.2.1.2, 6.2.1.3), encoded by EABAIN_03965.
- ATP + CoA + fa12 → PPi + AMP + fa12coa in the cytosol. FACOAL170(anteiso) (EC 6.2.1.2, 6.2.1.3), encoded by EABAIN_03965.
- ATP + CoA + fa11 → PPi + AMP + fa11coa in the cytosol. FACOAL170(ISO) (EC 6.2.1.2, 6.2.1.3), encoded by EABAIN_03965.
- ATP + CoA + Myristic acid → PPi + H+ + AMP + Myristoyl-CoA in the cytosol. acyl-coenzyme A ligase (EC 6.2.1.2, 6.2.1.3), encoded by EABAIN_03965.
- ATP [cytosol] + CoA [cytosol] + H+ [extracellular space] + Decanoate [extracellular space] → PPi [cytosol] + 2 H+ [cytosol] + AMP [cytosol] + Decanoyl-CoA [cytosol]. fatty-acid-CoA ligase (decanoate transport via vectoral Co-A coupling) (EC 6.2.1.2, 6.2.1.3), encoded by EABAIN_03965.
- ATP [cytosol] + CoA [cytosol] + H+ [extracellular space] + ddca [extracellular space] → PPi [cytosol] + 2 H+ [cytosol] + AMP [cytosol] + Lauroyl-CoA [cytosol]. fatty-acid-CoA ligase (dodecanoate transport via vectoral Co-A coupling) (EC 6.2.1.2, 6.2.1.3), encoded by EABAIN_03965.
- ATP [cytosol] + CoA [cytosol] + H+ [extracellular space] + Myristic acid [extracellular space] → PPi [cytosol] + 2 H+ [cytosol] + AMP [cytosol] + Myristoyl-CoA [cytosol]. fatty-acid-CoA ligase (tetradecanoate transport via vectoral Co-A coupling) (EC 6.2.1.2, 6.2.1.3), encoded by EABAIN_03965.
- ATP [cytosol] + CoA [cytosol] + H+ [extracellular space] + tetradecenoate [extracellular space] → PPi [cytosol] + H+ [cytosol] + AMP [cytosol] + Tetradecenoyl-CoA [cytosol]. fatty-acid-CoA ligase (tetradecenoate transport via vectoral Co-A coupling) (EC 6.2.1.2, 6.2.1.3), encoded by EABAIN_03965.
- ATP [cytosol] + CoA [cytosol] + H+ [extracellular space] + Palmitate [extracellular space] → PPi [cytosol] + 2 H+ [cytosol] + AMP [cytosol] + Palmitoyl-CoA [cytosol]. fatty-acid-CoA ligase (hexadecanoate transport via vectoral Co-A coupling) (EC 6.2.1.2, 6.2.1.3), encoded by EABAIN_03965.
- ATP [cytosol] + CoA [cytosol] + H+ [extracellular space] + hexadecenoate [extracellular space] → PPi [cytosol] + H+ [cytosol] + AMP [cytosol] + Hexadecenoyl-CoA [cytosol]. fatty-acid-CoA ligase (hexadecenoate transport via vectoral Co-A coupling) (EC 6.2.1.2, 6.2.1.3), encoded by EABAIN_03965.
- ATP [cytosol] + CoA [cytosol] + H+ [extracellular space] + ocdca [extracellular space] → PPi [cytosol] + 2 H+ [cytosol] + AMP [cytosol] + strcoa [cytosol]. fatty-acid-CoA ligase (octadecanoate transport via vectoral Co-A coupling) (EC 6.2.1.2, 6.2.1.3), encoded by EABAIN_03965.
- ATP [cytosol] + CoA [cytosol] + H+ [extracellular space] + octadecenoate [extracellular space] → PPi [cytosol] + H+ [cytosol] + AMP [cytosol] + Octadecenoyl-CoA [cytosol]. fatty-acid-CoA ligase (octadecenoate transport via vectoral Co-A coupling) (EC 6.2.1.2, 6.2.1.3), encoded by EABAIN_03965.
- ATP [cytosol] + CoA [cytosol] + H+ [extracellular space] + Hexanoate [extracellular space] → PPi [cytosol] + 2 H+ [cytosol] + AMP [cytosol] + Hexanoyl-CoA [cytosol]. fatty-acid-CoA ligase (hexanoate transport via vectoral Co-A coupling) (EC 6.2.1.2, 6.2.1.3), encoded by EABAIN_03965.
- ATP [cytosol] + CoA [cytosol] + H+ [extracellular space] + octanoate [extracellular space] → PPi [cytosol] + 2 H+ [cytosol] + AMP [cytosol] + Octanoyl-CoA [cytosol]. fatty-acid-CoA ligase (octanoate transport via vectoral Co-A coupling) (EC 6.2.1.2, 6.2.1.3), encoded by EABAIN_03965.
- CoA + 3-Oxostearoyl-CoA → H+ + Acetyl-CoA + Palmitoyl-CoA in the cytosol. 3-ketoacyl-CoA thiolase (EC 2.3.1.9, 2.3.1.16), encoded by EABAIN_08110 or EABAIN_09725.
- ATP + CoA + octanoate → PPi + H+ + AMP + Octanoyl-CoA in the cytosol. octanoyl-CoA ligase (EC 6.2.1.2, 6.2.1.3), encoded by EABAIN_03965.
- ATP + CoA + octadecynoate → PPi + AMP + Octadecynoyl-CoA in the cytosol. fatty-acid--CoA ligase (octadecynoate) (EC 6.2.1.2, 6.2.1.3), encoded by EABAIN_03965.
- ATP + CoA + ocdca → PPi + H+ + AMP + strcoa in the cytosol. acyl-coenzyme A ligase (EC 6.2.1.2, 6.2.1.3), encoded by EABAIN_03965.
- ATP + CoA + ddca → PPi + H+ + AMP + Lauroyl-CoA in the cytosol. acyl-coenzyme A ligase (EC 6.2.1.2, 6.2.1.3), encoded by EABAIN_03965.
- ATP + CoA + Decanoate → PPi + H+ + AMP + Decanoyl-CoA in the cytosol. fatty-acid--CoA ligase (decanoate), peroxisomal (EC 6.2.1.2, 6.2.1.3), encoded by EABAIN_03965.
- ATP + CoA + Fatty acid (Iso-C16:1) ⇌ PPi + H+ + AMP + Iso-C16:1 CoA in the cytosol. fatty-acid--CoA ligase (Iso-C16:1) (EC 6.2.1.2, 6.2.1.3), encoded by EABAIN_03965.
- ATP + CoA + Fatty acid (Anteiso-C17:1) ⇌ PPi + H+ + AMP + Anteiso-C17:1 CoA in the cytosol. fatty-acid--CoA ligase (anteiso-C17:1) (EC 6.2.1.2, 6.2.1.3), encoded by EABAIN_03965.
- ATP + CoA + Fatty acid (Iso-C17:1) ⇌ PPi + H+ + AMP + Iso-C17:1 CoA in the cytosol. fatty-acid--CoA ligase (Iso-C17:1) (EC 6.2.1.2, 6.2.1.3), encoded by EABAIN_03965.
- ATP + CoA + fa1 → PPi + AMP + Iso-C14:0 CoA in the cytosol. fatty-acid--CoA ligase (Iso-C14:0) (EC 6.2.1.2, 6.2.1.3), encoded by EABAIN_03965.
- ATP + CoA + fa4 → PPi + AMP + Anteiso-C15:0 CoA in the cytosol. fatty-acid--CoA ligase (anteiso-C15:0) (EC 6.2.1.2, 6.2.1.3), encoded by EABAIN_03965.
- ATP + CoA + fa3 → PPi + AMP + Iso-C15:0 CoA in the cytosol. fatty-acid--CoA ligase (Iso-C15:0) (EC 6.2.1.2, 6.2.1.3), encoded by EABAIN_03965.
- ATP + CoA + fa6 → PPi + AMP + Iso-C16:0 CoA in the cytosol. fatty-acid--CoA ligase (Iso-C16:0) (EC 6.2.1.2, 6.2.1.3), encoded by EABAIN_03965.
- ATP + CoA + fa11 → PPi + AMP + Iso-C17:0 CoA in the cytosol. fatty-acid--CoA ligase (Iso-C17:0) (EC 6.2.1.2, 6.2.1.3), encoded by EABAIN_03965.
- ATP + CoA + Oleate → PPi + H+ + AMP + cis-octadec-9-enoyl-coa in the cytosol. acyl coa transferase (c18:1(c9)) (EC 6.2.1.2, 6.2.1.3), encoded by EABAIN_03965.
- NAD + (2R)-3-hydroxy-2-methylpropanoate ⇌ H+ + NADH + (2S)-2-methyl-3-oxopropanoate in the cytosol. 3-Hydroxy-2-methylpropanoate:NAD+ oxidoreductase (EC 1.1.1.31), encoded by EABAIN_12165.

Genes: EABAIN_08110, EABAIN_09725, EABAIN_03965, EABAIN_12165